Fatty acid metabolism - Microcaecilia unicolor (part 2 of 2)
KEGG pathway muo01212
Organism: Microcaecilia unicolor (Eukaryotes > Animals > Amphibians > Gymnophiona)
Derived from the reference map by orthology, which does not show that the pathway is active here.

[beta-Oxidation (module M00087, complete in this genome)]
24) 3-Oxohexanoyl-CoA <=> Butanoyl-CoA + Acetyl-CoA. Acetyl-CoA + Butanoyl-CoA <=> CoA + 3-Oxohexanoyl-CoA (R01177, EC 2.3.1.16, 2.3.1.9). Catalysed by acetyl-CoA C-acetyltransferase: ACAT2 (115466846), ACAT1 (115468502); acetyl-CoA acyltransferase 2: 115462877; acetyl-CoA acyltransferase: HADHB; acetyl-CoA acyltransferase 1: ACAA1.
25) Butanoyl-CoA <=> Crotonoyl-CoA. Butanoyl-CoA + FAD <=> FADH2 + Crotonoyl-CoA (R01175, EC 1.3.3.6, 1.3.8.1, 1.3.8.7). Catalysed by acyl-CoA oxidase: ACOX3, ACOX1; butyryl-CoA dehydrogenase: ACADS; acyl-CoA dehydrogenase: 115459173, 115471651, 115471652; short-chain 2-methylacyl-CoA dehydrogenase: ACADSB.
26) Crotonoyl-CoA <=> (S)-3-Hydroxybutanoyl-CoA. (S)-3-Hydroxybutanoyl-CoA <=> Crotonoyl-CoA + H2O (R03026, EC 4.2.1.17). Catalysed by enoyl-CoA hydratase: ECHS1; enoyl-CoA hydratase / 3-hydroxyacyl-CoA dehydrogenase / 3,2-trans-enoyl-CoA isomerase: EHHADH; enoyl-CoA hydratase / long-chain 3-hydroxyacyl-CoA dehydrogenase: 115467008.
27) (S)-3-Hydroxybutanoyl-CoA <=> Acetoacetyl-CoA. (S)-3-Hydroxybutanoyl-CoA + NAD+ <=> Acetoacetyl-CoA + NADH + H+ (R01975, EC 1.1.1.35). Catalysed by 3-hydroxyacyl-CoA dehydrogenase: HADH; enoyl-CoA hydratase / 3-hydroxyacyl-CoA dehydrogenase / 3,2-trans-enoyl-CoA isomerase: EHHADH.
28) Acetoacetyl-CoA <=> Acetyl-CoA. 2 Acetyl-CoA <=> CoA + Acetoacetyl-CoA (R00238, EC 2.3.1.16, 2.3.1.9). Catalysed by acetyl-CoA C-acetyltransferase: ACAT2, ACAT1; acetyl-CoA acyltransferase 2: 115462877; acetyl-CoA acyltransferase: HADHB; acetyl-CoA acyltransferase 1: ACAA1.

[Fatty acid elongation in mitochondria (module M00085, complete in this genome)]
1) Acyl-CoA + Acetyl-CoA => 3-Oxoacyl-CoA. Acyl-CoA + Acetyl-CoA <=> CoA + 3-Oxoacyl-CoA (R00391, EC 2.3.1.16). Catalysed by acetyl-CoA acyltransferase 2: 115462877; acetyl-CoA acyltransferase: HADHB.
2) 3-Oxoacyl-CoA => (3S)-3-Hydroxyacyl-CoA. (3S)-3-Hydroxyacyl-CoA + NAD+ <=> 3-Oxoacyl-CoA + NADH + H+ (R01778, EC 1.1.1.211, 1.1.1.35). Catalysed by 3-hydroxyacyl-CoA dehydrogenase: HADH; enoyl-CoA hydratase / long-chain 3-hydroxyacyl-CoA dehydrogenase: 115467008.
3) (3S)-3-Hydroxyacyl-CoA => trans-2,3-Dehydroacyl-CoA. (3S)-3-Hydroxyacyl-CoA <=> trans-2,3-Dehydroacyl-CoA + H2O (R02685, EC 4.2.1.17). Catalysed by enoyl-CoA hydratase: ECHS1; enoyl-CoA hydratase / long-chain 3-hydroxyacyl-CoA dehydrogenase: 115467008.
4) trans-2,3-Dehydroacyl-CoA => Acyl-CoA. Acyl-CoA + NADP+ <=> trans-2,3-Dehydroacyl-CoA + NADPH + H+ (R07162, EC 1.3.1.38). Catalysed by mitochondrial enoyl-[acyl-carrier protein] reductase / trans-2-enoyl-CoA reductase: 115464301, 115464858, 115480632, 115481016.
5) From the substrate of step 1: Butanoyl-CoA + Acetyl-CoA <=> 3-Oxohexanoyl-CoA. Reaction R01177 (ACAT2, ACAT1, 115462877, HADHB, ACAA1), as in step 24 of module M00087.
6) 3-Oxohexanoyl-CoA <=> (S)-Hydroxyhexanoyl-CoA. Reaction R04748 (HADH, EHHADH, 115467008), as in step 23 of module M00087.
7) (S)-Hydroxyhexanoyl-CoA <=> trans-Hex-2-enoyl-CoA. Reaction R04749 (ECHS1, EHHADH, 115467008), as in step 22 of module M00087.
8) trans-Hex-2-enoyl-CoA => Hexanoyl-CoA. trans-Hex-2-enoyl-CoA + NADPH + H+ <=> Hexanoyl-CoA + NADP+ (R06985, EC 1.3.1.38). Catalysed by mitochondrial enoyl-[acyl-carrier protein] reductase / trans-2-enoyl-CoA reductase: 115464301, 115464858, 115480632, 115481016.
9) Hexanoyl-CoA + Acetyl-CoA <=> 3-Oxooctanoyl-CoA. Reaction R04747 (115462877, HADHB, ACAA1), as in step 20 of module M00087.
10) 3-Oxooctanoyl-CoA <=> (S)-3-Hydroxyoctanoyl-CoA. Reaction R04745 (HADH, EHHADH, 115467008), as in step 19 of module M00087.
11) (S)-3-Hydroxyoctanoyl-CoA <=> trans-Oct-2-enoyl-CoA. Reaction R04746 (ECHS1, EHHADH, 115467008), as in step 18 of module M00087.
12) trans-Oct-2-enoyl-CoA => Octanoyl-CoA. Octanoyl-CoA + NADP+ <=> trans-Oct-2-enoyl-CoA + NADPH + H+ (R03776, EC 1.3.1.38). Catalysed by mitochondrial enoyl-[acyl-carrier protein] reductase / trans-2-enoyl-CoA reductase: 115464301, 115464858, 115480632, 115481016.
13) Octanoyl-CoA + Acetyl-CoA <=> 3-Oxodecanoyl-CoA. Reaction R03778 (115462877, HADHB, ACAA1), as in step 16 of module M00087.
14) 3-Oxodecanoyl-CoA <=> (S)-Hydroxydecanoyl-CoA. Reaction R04743 (HADH, EHHADH, 115467008), as in step 15 of module M00087.
15) (S)-Hydroxydecanoyl-CoA <=> trans-Dec-2-enoyl-CoA. Reaction R04744 (ECHS1, EHHADH, 115467008), as in step 14 of module M00087.
16) trans-Dec-2-enoyl-CoA => Decanoyl-CoA. Decanoyl-CoA + NADP+ <=> trans-Dec-2-enoyl-CoA + NADPH + H+ (R04753, EC 1.3.1.38). Catalysed by mitochondrial enoyl-[acyl-carrier protein] reductase / trans-2-enoyl-CoA reductase: 115464301, 115464858, 115480632, 115481016.
17) Decanoyl-CoA + Acetyl-CoA <=> 3-Oxododecanoyl-CoA. Reaction R04742 (115462877, HADHB, ACAA1), as in step 12 of module M00087.
18) 3-Oxododecanoyl-CoA <=> (S)-3-Hydroxydodecanoyl-CoA. Reaction R04741 (HADH, EHHADH, 115467008), as in step 11 of module M00087.
19) (S)-3-Hydroxydodecanoyl-CoA <=> 2-trans-Dodecenoyl-CoA. Reaction R04170 (ECHS1, EHHADH, 115467008), as in step 10 of module M00087.
20) 2-trans-Dodecenoyl-CoA => Lauroyl-CoA. Lauroyl-CoA + NADP+ <=> 2-trans-Dodecenoyl-CoA + NADPH + H+ (R03856, EC 1.3.1.38). Catalysed by mitochondrial enoyl-[acyl-carrier protein] reductase / trans-2-enoyl-CoA reductase: 115464301, 115464858, 115480632, 115481016.
21) Lauroyl-CoA + Acetyl-CoA <=> 3-Oxotetradecanoyl-CoA. Reaction R03858 (115462877, HADHB, ACAA1), as in step 8 of module M00087.
22) 3-Oxotetradecanoyl-CoA <=> (S)-3-Hydroxytetradecanoyl-CoA. Reaction R04739 (HADH, EHHADH, 115467008), as in step 7 of module M00087.
23) (S)-3-Hydroxytetradecanoyl-CoA <=> trans-Tetradec-2-enoyl-CoA. Reaction R04740 (ECHS1, EHHADH, 115467008), as in step 6 of module M00087.
24) trans-Tetradec-2-enoyl-CoA => Tetradecanoyl-CoA. Tetradecanoyl-CoA + NADP+ <=> trans-Tetradec-2-enoyl-CoA + NADPH + H+ (R03989, EC 1.3.1.38). Catalysed by mitochondrial enoyl-[acyl-carrier protein] reductase / trans-2-enoyl-CoA reductase: 115464301, 115464858, 115480632, 115481016.
25) Tetradecanoyl-CoA + Acetyl-CoA <=> 3-Oxopalmitoyl-CoA. Reaction R03991 (115462877, HADHB, ACAA1), as in step 4 of module M00087.
26) 3-Oxopalmitoyl-CoA <=> (S)-3-Hydroxyhexadecanoyl-CoA. Reaction R04737 (HADH, EHHADH, 115467008), as in step 3 of module M00087.
27) (S)-3-Hydroxyhexadecanoyl-CoA <=> trans-Hexadec-2-enoyl-CoA. Reaction R04738 (ECHS1, EHHADH, 115467008), as in step 2 of module M00087.
28) trans-Hexadec-2-enoyl-CoA => Palmitoyl-CoA. Palmitoyl-CoA + NADP+ <=> trans-Hexadec-2-enoyl-CoA + NADPH + H+ (R01278, EC 1.3.1.38). Catalysed by mitochondrial enoyl-[acyl-carrier protein] reductase / trans-2-enoyl-CoA reductase: 115464301, 115464858, 115480632, 115481016.

[beta-Oxidation, peroxisome, VLCFA (module M00861, complete in this genome)]
1) (6Z,9Z,12Z,15Z,18Z,21Z)-Tetracosahexaenoyl-CoA => (2E,6Z,9Z,12Z,15Z,18Z,21Z)-Tetracosaheptaenoyl-CoA. (6Z,9Z,12Z,15Z,18Z,21Z)-Tetracosahexaenoyl-CoA + Oxygen <=> (2E,6Z,9Z,12Z,15Z,18Z,21Z)-Tetracosaheptaenoyl-CoA + Hydrogen peroxide (R07934, EC 1.3.3.6). Catalysed by acyl-CoA oxidase: ACOX3, ACOX1.
2) (2E,6Z,9Z,12Z,15Z,18Z,21Z)-Tetracosaheptaenoyl-CoA => (3R,6Z,9Z,12Z,15Z,18Z,21Z)-3-Hydroxytetracosahexaenoyl-CoA. (3R,6Z,9Z,12Z,15Z,18Z,21Z)-3-Hydroxytetracosahexaenoyl-CoA <=> (2E,6Z,9Z,12Z,15Z,18Z,21Z)-Tetracosaheptaenoyl-CoA + H2O (R07935, EC 4.2.1.119). Catalysed by (3R)-3-hydroxyacyl-CoA dehydrogenase / 3a,7a,12a-trihydroxy-5b-cholest-24-enoyl-CoA hydratase / enoyl-CoA hydratase 2: 115463217, 115463218.
3) (3R,6Z,9Z,12Z,15Z,18Z,21Z)-3-Hydroxytetracosahexaenoyl-CoA => (6Z,9Z,12Z,15Z,18Z,21Z)-3-Oxotetracosahexaenoyl-CoA. (3R,6Z,9Z,12Z,15Z,18Z,21Z)-3-Hydroxytetracosahexaenoyl-CoA + NAD+ <=> (6Z,9Z,12Z,15Z,18Z,21Z)-3-Oxotetracosahexaenoyl-CoA + NADH + H+ (R07936, EC 1.1.1.-). Catalysed by (3R)-3-hydroxyacyl-CoA dehydrogenase / 3a,7a,12a-trihydroxy-5b-cholest-24-enoyl-CoA hydratase / enoyl-CoA hydratase 2: 115463217, 115463218.
4) (6Z,9Z,12Z,15Z,18Z,21Z)-3-Oxotetracosahexaenoyl-CoA => (4Z,7Z,10Z,13Z,16Z,19Z)-Docosahexaenoyl-CoA. (4Z,7Z,10Z,13Z,16Z,19Z)-Docosahexaenoyl-CoA + Acetyl-CoA <=> CoA + (6Z,9Z,12Z,15Z,18Z,21Z)-3-Oxotetracosahexaenoyl-CoA (R07937, EC 2.3.1.16, 2.3.1.176). Catalysed by acetyl-CoA acyltransferase 1: ACAA1; sterol carrier protein 2: SCP2 (115471763).
5) New starting compound: (6Z,9Z,12Z,15Z,18Z)-Tetracosapentaenoyl-CoA => (2E,6Z,9Z,12Z,15Z,18Z)-Tetracosahexaenoyl-CoA. (6Z,9Z,12Z,15Z,18Z)-Tetracosapentaenoyl-CoA + Oxygen <=> (2E,6Z,9Z,12Z,15Z,18Z)-Tetracosahexaenoyl-CoA + Hydrogen peroxide (R07950, EC 1.3.3.6). Catalysed by acyl-CoA oxidase: ACOX3, ACOX1.
6) (2E,6Z,9Z,12Z,15Z,18Z)-Tetracosahexaenoyl-CoA => (3R,6Z,9Z,12Z,15Z,18Z)-3-Hydroxytetracosapentaenoyl-CoA. (3R,6Z,9Z,12Z,15Z,18Z)-3-Hydroxytetracosapentaenoyl-CoA <=> (2E,6Z,9Z,12Z,15Z,18Z)-Tetracosahexaenoyl-CoA + H2O (R07951, EC 4.2.1.119). Catalysed by (3R)-3-hydroxyacyl-CoA dehydrogenase / 3a,7a,12a-trihydroxy-5b-cholest-24-enoyl-CoA hydratase / enoyl-CoA hydratase 2: 115463217, 115463218.
7) (3R,6Z,9Z,12Z,15Z,18Z)-3-Hydroxytetracosapentaenoyl-CoA => (6Z,9Z,12Z,15Z,18Z)-3-Oxotetracosapentaenoyl-CoA. (3R,6Z,9Z,12Z,15Z,18Z)-3-Hydroxytetracosapentaenoyl-CoA + NAD+ <=> (6Z,9Z,12Z,15Z,18Z)-3-Oxotetracosapentaenoyl-CoA + NADH + H+ (R07952, EC 1.1.1.-). Catalysed by (3R)-3-hydroxyacyl-CoA dehydrogenase / 3a,7a,12a-trihydroxy-5b-cholest-24-enoyl-CoA hydratase / enoyl-CoA hydratase 2: 115463217, 115463218.
8) (6Z,9Z,12Z,15Z,18Z)-3-Oxotetracosapentaenoyl-CoA => (4Z,7Z,10Z,13Z,16Z)-Docosapentaenoyl-CoA. (4Z,7Z,10Z,13Z,16Z)-Docosapentaenoyl-CoA + Acetyl-CoA <=> CoA + (6Z,9Z,12Z,15Z,18Z)-3-Oxotetracosapentaenoyl-CoA (R07953, EC 2.3.1.16, 2.3.1.176). Catalysed by acetyl-CoA acyltransferase 1: ACAA1; sterol carrier protein 2: SCP2.

[Fatty acid biosynthesis, initiation (module M00082, complete in this genome)]
1) Acetyl-CoA => Malonyl-CoA. ATP + Acetyl-CoA + HCO3- <=> ADP + Orthophosphate + Malonyl-CoA (R00742, EC 6.4.1.2). Catalysed by acetyl-CoA carboxylase / biotin carboxylase 1: ACACA (115482343).
2) Malonyl-CoA => Malonyl-[acyl-carrier protein]. Malonyl-CoA + Acyl-carrier protein <=> CoA + Malonyl-[acyl-carrier protein] (R01626, EC 2.3.1.39, 2.3.1.85). Catalysed by [acyl-carrier-protein] S-malonyltransferase: MCAT (115478069); fatty acid synthase, animal type: FASN.
3) From the substrate of step 1: Acetyl-CoA => Acetyl-[acyl-carrier protein]. Acetyl-CoA + Acyl-carrier protein <=> CoA + Acetyl-[acyl-carrier protein] (R01624, EC 2.3.1.85). Catalysed by fatty acid synthase, animal type: FASN.
4) Acetyl-[acyl-carrier protein] + Malonyl-[acyl-carrier protein] => Acetoacetyl-[acp]. Reaction R04355 (FASN, 115459117, OXSM), as in step 1 of module M00083.

[Further reactions]
  Hexadecanoic acid => Palmitoyl-CoA. ATP + Hexadecanoic acid + CoA <=> AMP + Palmitoyl-CoA + Diphosphate (R01280, EC 6.2.1.3). Catalysed by long-chain-fatty-acid---CoA ligase: 115461577, 115462200, ACSL5 (115469937), ACSL4 (115475171), ACSL6 (115476315), ACSL3 (115478578); long-chain-fatty-acid---CoA ligase: ACSBG1 (115461616), 115462790, 115462795, 115462797, 115462798, ACSBG2 (115479846).
  Hexadecanoyl-[acp] => Hexadecanoic acid. Hexadecanoyl-[acp] + H2O <=> Acyl-carrier protein + Hexadecanoic acid (R01706, EC 2.3.1.85). Catalysed by fatty acid synthase, animal type: FASN.
  Hexadecanoyl-[acp] => 3-Oxostearoyl-[acp]. Hexadecanoyl-[acp] + Malonyl-[acyl-carrier protein] <=> 3-Oxostearoyl-[acp] + Acyl-carrier protein + CO2 (R07762, EC 2.3.1.179, 2.3.1.199). Catalysed by 3-oxoacyl-[acyl-carrier-protein] synthase II: 115459117, OXSM; elongation of very long chain fatty acids protein 6: ELOVL6 (115461196), 115470328.
  Palmitoyl-CoA => Hexadecanoic acid. Palmitoyl-CoA + H2O <=> CoA + Hexadecanoic acid (R01274, EC 3.1.2.22). Catalysed by palmitoyl-protein thioesterase: PPT2 (115466202), PPT1 (115479772).
  Palmitoyl-CoA => 3-Oxostearoyl-CoA. Malonyl-CoA + Palmitoyl-CoA <=> 3-Oxostearoyl-CoA + CoA + CO2 (R07758, EC 2.3.1.199). Catalysed by elongation of very long chain fatty acids protein 6: ELOVL6, 115470328.
  3-Oxostearoyl-CoA => 3-Hydroxyoctadecanoyl-CoA. 3-Oxostearoyl-CoA + NADPH + H+ <=> 3-Hydroxyoctadecanoyl-CoA + NADP+ (R07759, EC 1.1.1.330). Catalysed by 17beta-estradiol 17-dehydrogenase / very-long-chain 3-oxoacyl-CoA reductase: HSD17B12 (115468804).
  3-Hydroxyoctadecanoyl-CoA => (2E)-Octadecenoyl-CoA. 3-Hydroxyoctadecanoyl-CoA <=> (2E)-Octadecenoyl-CoA + H2O (R07760, EC 4.2.1.134). Catalysed by very-long-chain (3R)-3-hydroxyacyl-CoA dehydratase: HACD3 (115459935), HACD1 (115460083), HACD4 (115463567), HACD2 (115473724).
  (2E)-Octadecenoyl-CoA => Stearoyl-CoA. (2E)-Octadecenoyl-CoA + NADPH + H+ <=> Stearoyl-CoA + NADP+ (R07761, EC 1.3.1.93). Catalysed by very-long-chain enoyl-CoA reductase: TECR (115466095), 115472318.
  Links Stearoyl-CoA and Oleoyl-CoA. Stearoyl-CoA + 2 Ferrocytochrome b5 + Oxygen + 2 H+ <=> Oleoyl-CoA + 2 Ferricytochrome b5 + 2 H2O (R02222, EC 1.14.19.1). Catalysed by stearoyl-CoA desaturase (Delta-9 desaturase): SCD5 (115462103), SCD (115470389).
  Linoleoyl-CoA => gamma-Linolenoyl-CoA. Linoleoyl-CoA + 2 Ferrocytochrome b5 + Oxygen + 2 H+ <=> gamma-Linolenoyl-CoA + 2 Ferricytochrome b5 + 2 H2O (R03814, EC 1.14.19.3). Catalysed by acyl-CoA 6-desaturase (Delta-6 desaturase): FADS2 (115468974).
  (9Z,12Z,15Z)-Octadecatrienoyl-CoA => (6Z,9Z,12Z,15Z)-Octadecatetraenoyl-CoA. (9Z,12Z,15Z)-Octadecatrienoyl-CoA + 2 Ferrocytochrome b5 + Oxygen + 2 H+ <=> (6Z,9Z,12Z,15Z)-Octadecatetraenoyl-CoA + 2 Ferricytochrome b5 + 2 H2O (R07933, EC 1.14.19.3). Catalysed by acyl-CoA 6-desaturase (Delta-6 desaturase): FADS2.
  Oleoyl-CoA => (6Z,9Z)-Octadecadienoyl-CoA. Oleoyl-CoA + 2 Ferrocytochrome b5 + Oxygen + 2 H+ <=> (6Z,9Z)-Octadecadienoyl-CoA + 2 Ferricytochrome b5 + 2 H2O (R12167, EC 1.14.19.3). Catalysed by acyl-CoA 6-desaturase (Delta-6 desaturase): FADS2.
  L-Palmitoylcarnitine => Palmitoyl-CoA. Palmitoyl-CoA + L-Carnitine <=> CoA + L-Palmitoylcarnitine (R01923, EC 2.3.1.21). Catalysed by carnitine O-palmitoyltransferase 1, liver isoform: CPT1C (115466616), CPT1A (115469040); carnitine O-palmitoyltransferase 2: 115459495, CPT2 (115471981); carnitine O-palmitoyltransferase 1, muscle isoform: CPT1B (115478438).
  (9Z,12Z,15Z,18Z,21Z)-Tetracosapentaenoyl-CoA => (6Z,9Z,12Z,15Z,18Z,21Z)-Tetracosahexaenoyl-CoA. (9Z,12Z,15Z,18Z,21Z)-Tetracosapentaenoyl-CoA + 2 Ferrocytochrome b5 + Oxygen + 2 H+ <=> (6Z,9Z,12Z,15Z,18Z,21Z)-Tetracosahexaenoyl-CoA + 2 Ferricytochrome b5 + 2 H2O (R11110, EC 1.14.19.3). Catalysed by acyl-CoA 6-desaturase (Delta-6 desaturase): FADS2.
  (9Z,12Z,15Z,18Z)-Tetracosatetraenoyl-CoA => (6Z,9Z,12Z,15Z,18Z)-Tetracosapentaenoyl-CoA. (9Z,12Z,15Z,18Z)-Tetracosatetraenoyl-CoA + 2 Ferrocytochrome b5 + Oxygen + 2 H+ <=> (6Z,9Z,12Z,15Z,18Z)-Tetracosapentaenoyl-CoA + 2 Ferricytochrome b5 + 2 H2O (R11111, EC 1.14.19.3). Catalysed by acyl-CoA 6-desaturase (Delta-6 desaturase): FADS2.
  Icosenoyl-CoA => (8Z,11Z)-Icosadienoyl-CoA. Icosenoyl-CoA + 2 Ferrocytochrome b5 + Oxygen + 2 H+ <=> (8Z,11Z)-Icosadienoyl-CoA + 2 Ferricytochrome b5 + 2 H2O (R12168, EC 1.14.19.3). Catalysed by acyl-CoA 6-desaturase (Delta-6 desaturase): FADS2.
  (8Z,11Z)-Icosadienoyl-CoA => (5Z,8Z,11Z)-Icosatrienoyl-CoA. (8Z,11Z)-Icosadienoyl-CoA + 2 Ferrocytochrome b5 + Oxygen + 2 H+ <=> (5Z,8Z,11Z)-Icosatrienoyl-CoA + 2 Ferricytochrome b5 + 2 H2O (R12169, EC 1.14.19.44). Catalysed by acyl-CoA (8-3)-desaturase (Delta-5 desaturase): FADS1 (115468973).
  (11Z,14Z,17Z)-Icosatrienoyl-CoA => (8Z,11Z,14Z,17Z)-Icosatetraenoyl-CoA. (11Z,14Z,17Z)-Icosatrienoyl-CoA + 2 Ferrocytochrome b5 + Oxygen + 2 H+ <=> (8Z,11Z,14Z,17Z)-Icosatetraenoyl-CoA + 2 Ferricytochrome b5 + 2 H2O (R12170, EC 1.14.19.3). Catalysed by acyl-CoA 6-desaturase (Delta-6 desaturase): FADS2.
  (8Z,11Z,14Z,17Z)-Icosatetraenoyl-CoA => (5Z,8Z,11Z,14Z,17Z)-Icosapentaenoyl-CoA. (8Z,11Z,14Z,17Z)-Icosatetraenoyl-CoA + 2 Ferrocytochrome b5 + Oxygen + 2 H+ <=> (5Z,8Z,11Z,14Z,17Z)-Icosapentaenoyl-CoA + 2 Ferricytochrome b5 + 2 H2O (R11060, EC 1.14.19.44). Catalysed by acyl-CoA (8-3)-desaturase (Delta-5 desaturase): FADS1.
  (11Z,14Z)-Icosadienoyl-CoA => 8,11,14-Eicosatrienoyl-CoA. (11Z,14Z)-Icosadienoyl-CoA + 2 Ferrocytochrome b5 + Oxygen + 2 H+ <=> 8,11,14-Eicosatrienoyl-CoA + 2 Ferricytochrome b5 + 2 H2O (R12171, EC 1.14.19.3). Catalysed by acyl-CoA 6-desaturase (Delta-6 desaturase): FADS2.
  8,11,14-Eicosatrienoyl-CoA => Arachidonyl-CoA. 8,11,14-Eicosatrienoyl-CoA + 2 Ferrocytochrome b5 + Oxygen + 2 H+ <=> Arachidonyl-CoA + 2 Ferricytochrome b5 + 2 H2O (R11059, EC 1.14.19.44). Catalysed by acyl-CoA (8-3)-desaturase (Delta-5 desaturase): FADS1.
  Malonate => Malonyl-CoA. ATP + Malonate + CoA <=> AMP + Diphosphate + Malonyl-CoA (R12300, EC 6.2.1.76, 6.2.1.-). Catalysed by malonyl-CoA/methylmalonyl-CoA synthetase: 115459023, ACSF3 (115470954).

[Other genes on the map]
  ELOVL2 (115475348): elongation of very long chain fatty acids protein 2 [K10205; EC 2.3.1.199]
  ELOVL5 (115467200): elongation of very long chain fatty acids protein 5 [K10244; EC 2.3.1.199]
  ELOVL1 (115471730): elongation of very long chain fatty acids protein 1 [K10247; EC 2.3.1.199]
  ELOVL4 (115465227): elongation of very long chain fatty acids protein 4 isoform X1 [K10249; EC 2.3.1.199]
  ELOVL7 (115463008): elongation of very long chain fatty acids protein 7 [K10250; EC 2.3.1.199]
  HSD17B8 (115466154): estradiol 17-beta-dehydrogenase 8 isoform X1 [K13370; EC 1.1.1.62, 1.1.1.239]

[Modules complete in this genome]
  beta-Oxidation, acyl-CoA synthesis (M00086)
  Fatty acid elongation in endoplasmic reticulum (M00415)
  Fatty acid biosynthesis, initiation (M00082)
  Fatty acid biosynthesis, elongation (M00083)
  Fatty acid elongation in mitochondria (M00085)
  beta-Oxidation (M00087)
  beta-Oxidation, peroxisome, VLCFA (M00861)
  Fatty acid biosynthesis in mitochondria, animals (M00873)

[Related pathways]
  Citrate cycle (TCA cycle)
